# Toluene degradation - Pseudomonas sp. KUIN-1
KEGG pathway psku00623
Organism: Pseudomonas sp. KUIN-1 (Prokaryotes > Bacteria > other Gammaproteobacteria > Pseudomonas)
The steps and any description are KEGG's general ones. This genome's genes are matched to them by orthology.
Class: Metabolism > Xenobiotics biodegradation and metabolism

Reactions:
  Benzaldehyde => Benzoate. Benzaldehyde + NAD+ + H2O <=> Benzoate + NADH + H+ (R01419, EC 1.2.1.28). Catalysed by benzaldehyde dehydrogenase (NAD): KUIN1_27280.
  3-Hydroxybenzaldehyde => 3-Hydroxybenzoate. 3-Hydroxybenzaldehyde + NAD+ + H2O <=> 3-Hydroxybenzoate + NADH + H+ (R07667, EC 1.2.1.28). Catalysed by benzaldehyde dehydrogenase (NAD): KUIN1_27280.
  4-Hydroxybenzaldehyde => 4-Hydroxybenzoate. 4-Hydroxybenzaldehyde + NAD+ + H2O <=> 4-Hydroxybenzoate + NADH + H+ (R01293, EC 1.2.1.28). Catalysed by benzaldehyde dehydrogenase (NAD): KUIN1_27280.
  3-Chloro-2-methyldienelactone => 3-Chloro-2-methylmaleylacetate. 3-Chloro-2-methyldienelactone + H2O <=> 3-Chloro-2-methylmaleylacetate (R09220, EC 3.1.1.45). Catalysed by carboxymethylenebutenolidase: KUIN1_25330.
  2-Chloro-5-methyl-cis-dienelactone => 2-Chloro-5-methylmaleylacetate. 2-Chloro-5-methyl-cis-dienelactone + H2O <=> 2-Chloro-5-methylmaleylacetate (R09222, EC 3.1.1.45). Catalysed by carboxymethylenebutenolidase: KUIN1_25330.
